Pathway: Microbial metabolism in diverse environments - Aeribacillus composti (part 2 of 2)
KEGG pathway acop01120
Organism: Aeribacillus composti (Prokaryotes > Bacteria > Bacilli > Aeribacillus)
Projected from a reference pathway through KEGG orthologs, so not all of it need apply to this organism.

## Further reactions
* Pyruvate <=> Acetyl-CoA. Pyruvate + CoA + NAD+ <=> Acetyl-CoA + CO2 + NADH + H+ (R00209, EC 1.2.1.104). Catalysed by pyruvate dehydrogenase E1 component subunit alpha: pdhA (RI196_08035); pyruvate dehydrogenase E1 component subunit beta: RI196_08040; dihydrolipoyl dehydrogenase: lpdA (RI196_02560), lpdA (RI196_08050), lpdA (RI196_12355); pyruvate dehydrogenase E2 component (dihydrolipoyllysine-residue acetyltransferase): RI196_02435, RI196_02555, RI196_08045, RI196_14815, RI196_18010.
* Succinate semialdehyde <=> Succinate. Succinate semialdehyde + NAD+ + H2O <=> Succinate + NADH + H+ (R00713, EC 1.2.1.16). Catalysed by succinate-semialdehyde dehydrogenase / glutarate-semialdehyde dehydrogenase: RI196_02970, RI196_17125.
* Succinate semialdehyde <=> Succinate. Succinate semialdehyde + NADP+ + H2O <=> Succinate + NADPH + H+ (R00714, EC 1.2.1.16, 1.2.1.79). Catalysed by succinate-semialdehyde dehydrogenase / glutarate-semialdehyde dehydrogenase: RI196_02970, RI196_17125.
* (S)-3-Hydroxybutanoyl-CoA <=> Acetoacetyl-CoA. (S)-3-Hydroxybutanoyl-CoA + NADP+ <=> Acetoacetyl-CoA + NADPH + H+ (R01976, EC 1.1.1.157). Catalysed by 3-hydroxybutyryl-CoA dehydrogenase: RI196_03280, RI196_06425, RI196_06430.
* Adipyl-CoA <=> 5-Carboxy-2-pentenoyl-CoA. Adipyl-CoA + FAD <=> 5-Carboxy-2-pentenoyl-CoA + FADH2 (R06943, EC 1.3.99.-). Catalysed by acyl-CoA dehydrogenase: RI196_07375, RI196_07400.
* L-Glutamate <=> L-Glutamine. 2 L-Glutamate + NADP+ <=> L-Glutamine + 2-Oxoglutarate + NADPH + H+ (R00114, EC 1.4.1.13). Catalysed by glutamate synthase (NADPH) large chain: gltB; glutamate synthase (NADPH) small chain: RI196_12305.
* L-Glutamate <=> 2-Oxoglutarate. L-Glutamate + NAD+ + H2O <=> 2-Oxoglutarate + Ammonia + NADH + H+ (R00243, EC 1.4.1.2). Catalysed by glutamate dehydrogenase: RI196_11860.
* 2-Oxoglutarate <=> Succinyl-CoA. 2-Oxoglutarate + CoA + NAD+ <=> Succinyl-CoA + CO2 + NADH + H+ (R08549, EC 1.2.1.105). Catalysed by 2-oxoglutarate dehydrogenase E1 component: sucA (RI196_08385); dihydrolipoyl dehydrogenase: lpdA; 2-oxoglutarate dehydrogenase E2 component (dihydrolipoamide succinyltransferase): odhB (RI196_08390).
* 4-Aminobutanoate <=> Succinate semialdehyde. 4-Aminobutanoate + 2-Oxoglutarate <=> Succinate semialdehyde + L-Glutamate (R01648, EC 2.6.1.19). Catalysed by 4-aminobutyrate aminotransferase / (S)-3-amino-2-methylpropionate transaminase / 5-aminovalerate transaminase: gabT.
* L-Glutamyl-tRNA(Glu) <=> (S)-4-Amino-5-oxopentanoate. L-Glutamyl-tRNA(Glu) + NADPH + H+ <=> (S)-4-Amino-5-oxopentanoate + tRNA(Glu) + NADP+ (R04109, EC 1.2.1.70). Catalysed by glutamyl-tRNA reductase: hemA (RI196_13505).
* (S)-4-Amino-5-oxopentanoate <=> 5-Aminolevulinate. 5-Aminolevulinate <=> (S)-4-Amino-5-oxopentanoate (R02272, EC 5.4.3.8). Catalysed by glutamate-1-semialdehyde 2,1-aminomutase: hemL (RI196_13480), RI196_15095.
* 5-Aminolevulinate <=> Porphobilinogen. 2 5-Aminolevulinate <=> Porphobilinogen + 2 H2O (R00036, EC 4.2.1.24). Catalysed by porphobilinogen synthase: hemB (RI196_13485).
* Porphobilinogen <=> Hydroxymethylbilane. 4 Porphobilinogen + H2O <=> Hydroxymethylbilane + 4 Ammonia (R00084, EC 2.5.1.61). Catalysed by hydroxymethylbilane synthase: hemC (RI196_13495).
* Hydroxymethylbilane <=> Uroporphyrinogen III. Hydroxymethylbilane <=> Uroporphyrinogen III + H2O (R03165, EC 4.2.1.75). Catalysed by uroporphyrinogen-III synthase: RI196_13490, RI196_16105.
* Uroporphyrinogen III <=> Precorrin 2. 2 S-Adenosyl-L-methionine + Uroporphyrinogen III <=> 2 S-Adenosyl-L-homocysteine + Precorrin 2 (R03194, EC 2.1.1.107). Catalysed by uroporphyrin-III C-methyltransferase: cobA (RI196_11025).
* Isocitrate <=> Glyoxylate. Isocitrate <=> Succinate + Glyoxylate (R00479, EC 4.1.3.1). Catalysed by isocitrate/methylisocitrate lyase: aceA.
* 3-Phospho-D-glycerate <=> 3-Phosphonooxypyruvate. 3-Phospho-D-glycerate + NAD+ <=> 3-Phosphonooxypyruvate + NADH + H+ (R01513, EC 1.1.1.95). Catalysed by D-3-phosphoglycerate dehydrogenase / 2-oxoglutarate reductase: RI196_10145, serA (RI196_11910).
* Glycerone phosphate <=> Methylglyoxal. Glycerone phosphate <=> Methylglyoxal + Orthophosphate (R01016, EC 4.2.3.3). Catalysed by methylglyoxal synthase: mgsA (RI196_11560).
* D-Ribose 5-phosphate <=> 5-Phospho-alpha-D-ribose 1-diphosphate. ATP + D-Ribose 5-phosphate <=> AMP + 5-Phospho-alpha-D-ribose 1-diphosphate (R01049, EC 2.7.6.1). Catalysed by ribose-phosphate pyrophosphokinase: RI196_00280.
* Glutaryl-CoA <=> Glutaconyl-1-CoA. Glutaryl-CoA + Acceptor <=> Glutaconyl-1-CoA + Reduced acceptor (R05579, EC 1.3.99.32). Catalysed by glutaryl-CoA dehydrogenase (non-decarboxylating): RI196_09345.
* D-Lysine <=> 6-Amino-2-oxohexanoate. D-Lysine + 2-Oxo acid <=> 6-Amino-2-oxohexanoate + D-Amino acid (R02851, EC 2.6.1.21). Catalysed by D-alanine transaminase: dat (RI196_06540).
* L-Serine <=> O-Acetyl-L-serine. L-Serine + Acetyl-CoA <=> O-Acetyl-L-serine + CoA (R00586, EC 2.3.1.30). Catalysed by serine O-acetyltransferase: cysE (RI196_00650).
* Hydrogen sulfide + O-Acetyl-L-serine <=> Acetate + L-Cysteine. O-Acetyl-L-serine + Hydrogen sulfide <=> L-Cysteine + Acetate (R00897, EC 2.5.1.47). Catalysed by cysteine synthase: cysK (RI196_00400), cysK (RI196_04970).
* L-Serine <=> 5,10-Methylenetetrahydromethanopterin. L-Serine + 5,6,7,8-Tetrahydromethanopterin <=> 5,10-Methylenetetrahydromethanopterin + Glycine + H2O (R09099, EC 2.1.2.1). Catalysed by glycine hydroxymethyltransferase: glyA.
* 2-Phospho-D-glycerate <=> 3-Phospho-D-glycerate (R01518, EC 5.4.2.12). Catalysed by 2,3-bisphosphoglycerate-independent phosphoglycerate mutase: gpmI (RI196_04115).
* alpha-D-Glucose 6-phosphate <=> beta-D-Fructose 6-phosphate (R02740, EC 5.3.1.9). Catalysed by glucose-6-phosphate isomerase: RI196_04600.
* 2,5-Dihydroxybenzoate <=> Maleylpyruvate. 2,5-Dihydroxybenzoate + Oxygen <=> Maleylpyruvate (R02656, EC 1.13.11.4). Catalysed by gentisate 1,2-dioxygenase: RI196_03340, RI196_06240.
* Formate <=> CO2. Formate + NAD+ <=> H+ + CO2 + NADH (R00519, EC 1.17.1.9). Catalysed by formate dehydrogenase major subunit: fdhF (RI196_06155).
* 3-Hydroxybenzoate <=> 2,5-Dihydroxybenzoate. 3-Hydroxybenzoate + Oxygen + NADH + H+ <=> 2,5-Dihydroxybenzoate + NAD+ + H2O (R02589, EC 1.14.13.24). Catalysed by 3-hydroxybenzoate 6-monooxygenase: RI196_06210.
* 2,3-Dihydroxytoluene <=> 2-Hydroxy-6-keto-2,4-heptadienoate. 2,3-Dihydroxytoluene + Oxygen <=> 2-Hydroxy-6-keto-2,4-heptadienoate (R04089, EC 1.13.11.2). Catalysed by catechol 2,3-dioxygenase: RI196_07890; catechol 2,3-dioxygenase: RI196_01825.
* Methylamine <=> N-Methyl-L-glutamate. Methylamine + L-Glutamate <=> Ammonia + N-Methyl-L-glutamate (R01586, EC 2.1.1.21). Catalysed by methylamine---glutamate N-methyltransferase subunit A: RI196_06335; methylamine---glutamate N-methyltransferase subunit B: RI196_06340; methylamine---glutamate N-methyltransferase subunit C: RI196_06345.
* D-Gluconic acid <=> 6-Phospho-D-gluconate. ATP + D-Gluconic acid <=> ADP + 6-Phospho-D-gluconate (R01737, EC 2.7.1.12). Catalysed by gluconokinase: gntK (RI196_10050).
* D-Gluconic acid <=> 2-Keto-D-gluconic acid. D-Gluconic acid + NADP+ <=> 2-Keto-D-gluconic acid + NADPH + H+ (R01739, EC 1.1.1.215). Catalysed by glyoxylate/hydroxypyruvate/2-ketogluconate reductase: RI196_16920.
* L-Aspartate 4-semialdehyde <=> (2S,4S)-4-Hydroxy-2,3,4,5-tetrahydrodipicolinate. L-Aspartate 4-semialdehyde + Pyruvate <=> (2S,4S)-4-Hydroxy-2,3,4,5-tetrahydrodipicolinate + H2O (R10147, EC 4.3.3.7). Catalysed by 4-hydroxy-tetrahydrodipicolinate synthase: dapA (RI196_10465), hpaI (RI196_16880).
* 3-Hydroxypimeloyl-CoA <=> 3-Oxopimeloyl-CoA. 3-Hydroxypimeloyl-CoA + NAD+ <=> 3-Oxopimeloyl-CoA + NADH + H+ (R05305, EC 1.1.1.35). Catalysed by 3-hydroxyacyl-CoA dehydrogenase: RI196_04220.
* 3-Oxopimeloyl-CoA <=> Glutaryl-CoA. 3-Oxopimeloyl-CoA + CoA <=> Glutaryl-CoA + Acetyl-CoA (R05586, EC 2.3.1.16). Catalysed by acetyl-CoA acyltransferase: RI196_04225.
* Xanthine <=> Urate. Xanthine + NAD+ + H2O <=> Urate + NADH + H+ (R02103, EC 1.17.1.4). Catalysed by xanthine dehydrogenase molybdenum-binding subunit: RI196_07515, RI196_07520, pucD (RI196_07525), RI196_07530.
* 5-Hydroxyisourate <=> 5-Hydroxy-2-oxo-4-ureido-2,5-dihydro-1H-imidazole-5-carboxylate. 5-Hydroxyisourate + H2O <=> 5-Hydroxy-2-oxo-4-ureido-2,5-dihydro-1H-imidazole-5-carboxylate (R06601, EC 3.5.2.17). Catalysed by 5-hydroxyisourate hydrolase: uraH (RI196_07545).
* (S)-Allantoin <=> Allantoate. (S)-Allantoin + H2O <=> Allantoate (R02425, EC 3.5.2.5). Catalysed by allantoinase: RI196_07590.
* Urea <=> HCO3- + Ammonia. Urea + 2 H2O <=> HCO3- + 2 Ammonia (R13420, EC 3.5.1.5). Catalysed by urease subunit alpha: ureC (RI196_07340); urease subunit beta: RI196_07335; urease subunit gamma: RI196_07330.
* Ammonia <=> L-Glutamine. ATP + L-Glutamate + Ammonia <=> ADP + Orthophosphate + L-Glutamine (R00253, EC 6.3.1.2). Catalysed by glutamine synthetase: glnT (RI196_06350), glnA (RI196_10300).
* Allantoate <=> (S)-Ureidoglycine. Allantoate + H2O <=> (S)-Ureidoglycine + Ammonia + CO2 (R02423, EC 3.5.3.9). Catalysed by allantoate deiminase: allC (RI196_07565).
* Urate <=> 5-Hydroxyisourate. Urate + NADH + H+ + Oxygen <=> 5-Hydroxyisourate + NAD+ + H2O (R09514, EC 1.14.13.113). Catalysed by FAD-dependent urate hydroxylase: RI196_18195.
* Acrylic acid <=> Acrylamide. Acrylic acid + Ammonia <=> Acrylamide + H2O (R05551, EC 3.5.1.4). Catalysed by amidase: RI196_09035, RI196_09810.
* Acrylamide <=> Acrylonitrile. Acrylamide <=> Acrylonitrile + H2O (R05379, EC 4.2.1.84). Catalysed by nitrile hydratase subunit alpha: nthA (RI196_09800); nitrile hydratase subunit beta: nthB (RI196_09805).
* 3'-Phosphoadenylyl sulfate <=> Adenylyl sulfate. 3'-Phosphoadenylyl sulfate + H2O <=> Adenylyl sulfate + Orthophosphate (R00508, EC 3.1.3.7). Catalysed by bifunctional oligoribonuclease and PAP phosphatase NrnA: RI196_13905.
* O-Succinyl-L-homoserine + Hydrogen sulfide <=> L-Homocysteine + Succinate (R01288, EC 2.5.1.48). Catalysed by cystathionine gamma-synthase: RI196_05660.
* D-Glucose 1-phosphate <=> UDP-glucose. UTP + D-Glucose 1-phosphate <=> Diphosphate + UDP-glucose (R00289, EC 2.7.7.9). Catalysed by UTP--glucose-1-phosphate uridylyltransferase: galU (RI196_17335).
* Ethanol <=> Acetaldehyde. Ethanol + NAD+ <=> Acetaldehyde + NADH + H+ (R00754, EC 1.1.1.1). Catalysed by alcohol dehydrogenase, propanol-preferring: adhP (RI196_14790).
* D-Fructose 1-phosphate <=> Glycerone phosphate. D-Fructose 1-phosphate <=> Glycerone phosphate + D-Glyceraldehyde (R02568, EC 4.1.2.13). Catalysed by fructose-bisphosphate aldolase, class II: RI196_02245, RI196_09220, RI196_17645.
* alpha-D-Glucose <=> beta-D-Glucose (R01602, EC 5.1.3.3). Catalysed by aldose 1-epimerase: RI196_17185.
* beta-D-Glucose <=> beta-D-Glucose 6-phosphate. ATP + beta-D-Glucose <=> ADP + beta-D-Glucose 6-phosphate (R01600, EC 2.7.1.2). Catalysed by glucokinase: RI196_12630.
* alpha-D-Glucose <=> alpha-D-Glucose 6-phosphate. ATP + alpha-D-Glucose <=> ADP + alpha-D-Glucose 6-phosphate (R01786, EC 2.7.1.2). Catalysed by glucokinase: RI196_12630.
* D-Glucose 1-phosphate <=> alpha-D-Glucose 6-phosphate (R00959, EC 5.4.2.2). Catalysed by phosphoglucomutase: RI196_14645.
* Butanal <=> Butanoyl-CoA. Butanal + CoA + NAD+ <=> Butanoyl-CoA + NADH + H+ (R01172, EC 1.2.1.10). Catalysed by acetaldehyde dehydrogenase (acetylating): RI196_09005; acetaldehyde dehydrogenase: RI196_01660.
* myo-Inositol <=> 2,4,6/3,5-Pentahydroxycyclohexanone. myo-Inositol + NAD+ <=> 2,4,6/3,5-Pentahydroxycyclohexanone + NADH + H+ (R01183, EC 1.1.1.18). Catalysed by myo-inositol 2-dehydrogenase / D-chiro-inositol 1-dehydrogenase: iolG (RI196_02240).
* 2,4,6/3,5-Pentahydroxycyclohexanone <=> 3D-3,5/4-Trihydroxycyclohexane-1,2-dione. 2,4,6/3,5-Pentahydroxycyclohexanone <=> 3D-3,5/4-Trihydroxycyclohexane-1,2-dione + H2O (R02782, EC 4.2.1.44). Catalysed by inosose dehydratase: iolE (RI196_02210).
* 3D-3,5/4-Trihydroxycyclohexane-1,2-dione <=> 5-Deoxy-D-glucuronate. 3D-3,5/4-Trihydroxycyclohexane-1,2-dione + H2O <=> 5-Deoxy-D-glucuronate (R08603, EC 3.7.1.22). Catalysed by 3D-(3,5/4)-trihydroxycyclohexane-1,2-dione acylhydrolase (decyclizing): iolD (RI196_02205).
* 5-Deoxy-D-glucuronate <=> 2-Deoxy-5-keto-D-gluconic acid (R08503, EC 5.3.1.30). Catalysed by 5-deoxy-glucuronate isomerase: iolB (RI196_02195).
* 2-Deoxy-5-keto-D-gluconic acid <=> 2-Deoxy-5-keto-D-gluconic acid 6-phosphate. 2-Deoxy-5-keto-D-gluconic acid + ATP <=> 2-Deoxy-5-keto-D-gluconic acid 6-phosphate + ADP (R05661, EC 2.7.1.92). Catalysed by 5-dehydro-2-deoxygluconokinase: iolC (RI196_02200).
* Benzoyl phosphate <=> Benzoate. Benzoyl phosphate + H2O <=> Benzoate + Orthophosphate (R01421, EC 3.6.1.7). Catalysed by acylphosphatase: RI196_12215.
* L-Homoserine <=> O-Phospho-L-homoserine. ATP + L-Homoserine <=> ADP + O-Phospho-L-homoserine (R01771, EC 2.7.1.39). Catalysed by homoserine kinase: thrB (RI196_04390).
* O-Phospho-L-homoserine <=> L-Threonine. O-Phospho-L-homoserine + H2O <=> L-Threonine + Orthophosphate (R01466, EC 4.2.3.1). Catalysed by threonine synthase: thrC (RI196_04385).
* L-Homoserine <=> L-Aspartate 4-semialdehyde. L-Homoserine + NAD+ <=> L-Aspartate 4-semialdehyde + NADH + H+ (R01773, EC 1.1.1.3). Catalysed by homoserine dehydrogenase: RI196_04380.
* L-Homoserine <=> L-Aspartate 4-semialdehyde. L-Homoserine + NADP+ <=> L-Aspartate 4-semialdehyde + NADPH + H+ (R01775, EC 1.1.1.3). Catalysed by homoserine dehydrogenase: RI196_04380.
* L-Homoserine <=> O-Succinyl-L-homoserine. Succinyl-CoA + L-Homoserine <=> CoA + O-Succinyl-L-homoserine (R01777, EC 2.3.1.46). Catalysed by homoserine O-succinyltransferase/O-acetyltransferase: metA (RI196_08180).
* L-Rhamnose <=> L-Rhamnulose (R02437, EC 5.3.1.14). Catalysed by L-rhamnose isomerase: rhaA (RI196_01390).
* L-Rhamnulose <=> L-Rhamnulose 1-phosphate. ATP + L-Rhamnulose <=> ADP + L-Rhamnulose 1-phosphate (R03014, EC 2.7.1.5). Catalysed by rhamnulokinase: rhaB (RI196_01450), RI196_03125.
* (S)-Lactate <=> Pyruvate. (S)-Lactate + NAD+ <=> Pyruvate + NADH + H+ (R00703, EC 1.1.1.27). Catalysed by L-lactate dehydrogenase: RI196_18255.
* 4-Hydroxyphenylacetate <=> 3,4-Dihydroxyphenylacetate. 4-Hydroxyphenylacetate + Oxygen + NADH + H+ <=> 3,4-Dihydroxyphenylacetate + NAD+ + H2O (R02698, EC 1.14.14.9). Catalysed by 4-hydroxyphenylacetate 3-monooxygenase: RI196_07870, hpaB (RI196_16905).
* N-Succinyl-LL-2,6-diaminoheptanedioate <=> LL-2,6-Diaminoheptanedioate. N-Succinyl-LL-2,6-diaminoheptanedioate + H2O <=> Succinate + LL-2,6-Diaminoheptanedioate (R02734, EC 3.5.1.18). Catalysed by succinyl-diaminopimelate desuccinylase: pepV (RI196_04955).
* LL-2,6-Diaminoheptanedioate <=> meso-2,6-Diaminoheptanedioate (R02735, EC 5.1.1.7). Catalysed by diaminopimelate epimerase: dapF (RI196_04415).
* meso-2,6-Diaminoheptanedioate <=> L-Lysine. meso-2,6-Diaminoheptanedioate <=> L-Lysine + CO2 (R00451, EC 4.1.1.20). Catalysed by diaminopimelate decarboxylase: lysA (RI196_12030).
* 4-Hydroxy-3-methoxy-benzaldehyde <=> Vanillate. 4-Hydroxy-3-methoxy-benzaldehyde + NAD+ + H2O <=> Vanillate + NADH + H+ (R05699, EC 1.2.1.67). Catalysed by vanillin dehydrogenase: RI196_05995.
* L-Fucose <=> L-Fuculose (R03163, EC 5.3.1.25, 5.3.1.3). Catalysed by L-fucose/D-arabinose isomerase: RI196_03130.
* L-Fuculose 1-phosphate <=> (S)-Lactaldehyde + Glycerone phosphate. L-Fuculose 1-phosphate <=> Glycerone phosphate + (S)-Lactaldehyde (R02262, EC 4.1.2.17). Catalysed by L-fuculose-phosphate aldolase: RI196_03120.
* D-Fructose <=> D-Fructose 1-phosphate. Protein N(pi)-phospho-L-histidine + D-Fructose <=> Protein histidine + D-Fructose 1-phosphate (R03232, EC 2.7.1.202). Catalysed by fructose PTS system EIIBC or EIIC component: RI196_07680.
* D-Allose 6-phosphate <=> D-Allulose 6-phosphate (R09030, EC 5.3.1.6). Catalysed by ribose 5-phosphate isomerase B: rpiB.
* 3-Hydroxy-3-(4-methylpent-3-en-1-yl)glutaryl-CoA <=> 7-Methyl-3-oxo-6-octenoyl-CoA. 3-Hydroxy-3-(4-methylpent-3-en-1-yl)glutaryl-CoA <=> 7-Methyl-3-oxo-6-octenoyl-CoA + Acetate (R08090, EC 4.1.3.4). Catalysed by hydroxymethylglutaryl-CoA lyase: RI196_01700, RI196_09165.
* 7-Methyl-3-oxo-6-octenoyl-CoA <=> 5-Methylhex-4-enoyl-CoA + Acetyl-CoA. 7-Methyl-3-oxo-6-octenoyl-CoA + CoA <=> 5-Methylhex-4-enoyl-CoA + Acetyl-CoA (R08091, EC 2.3.1.16). Catalysed by acetyl-CoA acyltransferase: RI196_04225.
* 5-Methyl-3-oxo-4-hexenoyl-CoA <=> 3-Methylcrotonyl-CoA. 5-Methyl-3-oxo-4-hexenoyl-CoA + CoA <=> 3-Methylcrotonyl-CoA + Acetyl-CoA (R08095, EC 2.3.1.16). Catalysed by acetyl-CoA acyltransferase: RI196_04225.
* O-Phospho-L-serine <=> 3-Phosphonooxypyruvate. O-Phospho-L-serine + 2-Oxoglutarate <=> 3-Phosphonooxypyruvate + L-Glutamate (R04173, EC 2.6.1.52). Catalysed by phosphoserine aminotransferase: serC (RI196_14365).
* 2,3,4,5-Tetrahydrodipicolinate <=> (2S,4S)-4-Hydroxy-2,3,4,5-tetrahydrodipicolinate. 2,3,4,5-Tetrahydrodipicolinate + NAD+ + H2O <=> (2S,4S)-4-Hydroxy-2,3,4,5-tetrahydrodipicolinate + NADH + H+ (R04198, EC 1.17.1.8). Catalysed by 4-hydroxy-tetrahydrodipicolinate reductase: dapB (RI196_11565).
* 2,3,4,5-Tetrahydrodipicolinate <=> (2S,4S)-4-Hydroxy-2,3,4,5-tetrahydrodipicolinate. 2,3,4,5-Tetrahydrodipicolinate + NADP+ + H2O <=> (2S,4S)-4-Hydroxy-2,3,4,5-tetrahydrodipicolinate + NADPH + H+ (R04199, EC 1.17.1.8). Catalysed by 4-hydroxy-tetrahydrodipicolinate reductase: dapB.
* N-Succinyl-LL-2,6-diaminoheptanedioate <=> N-Succinyl-2-L-amino-6-oxoheptanedioate. N-Succinyl-LL-2,6-diaminoheptanedioate + 2-Oxoglutarate <=> N-Succinyl-2-L-amino-6-oxoheptanedioate + L-Glutamate (R04475, EC 2.6.1.17). Catalysed by acetylornithine/N-succinyldiaminopimelate aminotransferase: RI196_05370.
* 3-Sulfocatechol <=> 2-Hydroxymuconate. 3-Sulfocatechol + Oxygen + H2O <=> 2-Hydroxymuconate + Sulfite (R07795, EC 1.13.11.2). Catalysed by catechol 2,3-dioxygenase: RI196_07890; catechol 2,3-dioxygenase: RI196_01825.
* Chloroacetaldehyde <=> Chloroacetic acid. Chloroacetaldehyde + NAD+ + H2O <=> Chloroacetic acid + NADH + H+ (R05286, EC 1.2.1.3). Catalysed by aldehyde dehydrogenase (NAD+): RI196_08415, RI196_08625, RI196_09750, RI196_14795.
* trans-3-Chloro-2-propene-1-ol <=> trans-3-Chloroallyl aldehyde. trans-3-Chloro-2-propene-1-ol + NAD+ <=> trans-3-Chloroallyl aldehyde + NADH + H+ (R05233, EC 1.1.1.1). Catalysed by alcohol dehydrogenase, propanol-preferring: adhP.
* trans-3-Chloroallyl aldehyde <=> trans-3-Chloroacrylic acid. trans-3-Chloroallyl aldehyde + H2O <=> trans-3-Chloroacrylic acid + 2 H+ (R05237, EC 1.2.1.3). Catalysed by aldehyde dehydrogenase (NAD+): RI196_08415, RI196_08625, RI196_09750, RI196_14795.
* cis-3-Chloro-2-propene-1-ol <=> cis-3-Chloroallyl aldehyde. cis-3-Chloro-2-propene-1-ol + NAD+ <=> cis-3-Chloroallyl aldehyde + NADH + H+ (R05234, EC 1.1.1.1). Catalysed by alcohol dehydrogenase, propanol-preferring: adhP.
* cis-3-Chloroallyl aldehyde <=> cis-3-Chloroacrylic acid. cis-3-Chloroallyl aldehyde + H2O <=> cis-3-Chloroacrylic acid + 2 H+ (R05238, EC 1.2.1.3). Catalysed by aldehyde dehydrogenase (NAD+): RI196_08415, RI196_08625, RI196_09750, RI196_14795.
* 3-Vinylcatechol <=> 2-Hydroxy-6-oxoocta-2,4,7-trienoate. 3-Vinylcatechol + Oxygen <=> 2-Hydroxy-6-oxoocta-2,4,7-trienoate (R05404, EC 1.13.11.2). Catalysed by catechol 2,3-dioxygenase: RI196_07890; catechol 2,3-dioxygenase: RI196_01825.
* 2-Hydroxy-6-oxoocta-2,4,7-trienoate <=> 2-Hydroxy-2,4-pentadienoate + Acrylic acid. 2-Hydroxy-6-oxoocta-2,4,7-trienoate + H2O <=> 2-Hydroxy-2,4-pentadienoate + Acrylic acid (R05362, EC 3.7.1.9). Catalysed by 2-hydroxymuconate-semialdehyde hydrolase: RI196_07895.
* Benzoylacetyl-CoA <=> Benzoyl-CoA. Benzoylacetyl-CoA + CoA <=> Benzoyl-CoA + Acetyl-CoA (R05506, EC 2.3.1.16). Catalysed by acetyl-CoA acyltransferase: RI196_04225.
* 3-(3-Hydroxyphenyl)propanoic acid <=> 3-(2,3-Dihydroxyphenyl)propanoate. 3-(3-Hydroxyphenyl)propanoic acid + Oxygen + NADH + H+ <=> 3-(2,3-Dihydroxyphenyl)propanoate + H2O + NAD+ (R06786, EC 1.14.13.127). Catalysed by 3-(3-hydroxy-phenyl)propionate hydroxylase: RI196_03305.
* 4-Chlorocatechol <=> 5-Chloro-2-hydroxymuconic semialdehyde. 4-Chlorocatechol + Oxygen <=> 5-Chloro-2-hydroxymuconic semialdehyde (R05406, EC 1.13.11.2). Catalysed by catechol 2,3-dioxygenase: RI196_07890; catechol 2,3-dioxygenase: RI196_01825.
* Urea-1-carboxylate <=> CO2. Urea-1-carboxylate + H2O <=> 2 CO2 + 2 Ammonia (R00005, EC 3.5.1.54). Catalysed by allophanate hydrolase: atzF (RI196_03040).
* D-Mannonate <=> 2-Dehydro-3-deoxy-D-gluconate. D-Mannonate <=> 2-Dehydro-3-deoxy-D-gluconate + H2O (R05606, EC 4.2.1.8). Catalysed by mannonate dehydratase: RI196_10095.
* 4-Hydroxyphenacyl alcohol <=> 4-Hydroxybenzoate. 4-Hydroxyphenacyl alcohol + Oxygen <=> 4-Hydroxybenzoate + Formate (R01305, EC 1.13.11.41). Catalysed by 2,4'-dihydroxyacetophenone dioxygenase: RI196_01505.
* 1-Hydroxymethylnaphthalene <=> 1-Naphthaldehyde. 1-Hydroxymethylnaphthalene + NAD+ <=> 1-Naphthaldehyde + NADH + H+ (R06917, EC 1.1.1.1). Catalysed by alcohol dehydrogenase, propanol-preferring: adhP.
* (2-Naphthyl)methanol <=> 2-Naphthaldehyde. (2-Naphthyl)methanol + NAD+ <=> 2-Naphthaldehyde + NADH + H+ (R06927, EC 1.1.1.1). Catalysed by alcohol dehydrogenase, propanol-preferring: adhP.
* Phenylacetonitrile <=> 2-Phenylacetamide. Phenylacetonitrile + H2O <=> 2-Phenylacetamide (R07854, EC 4.2.1.84). Catalysed by nitrile hydratase subunit alpha: nthA; nitrile hydratase subunit beta: nthB.
* 2-Phenylacetamide <=> Phenylacetic acid. 2-Phenylacetamide + H2O <=> Phenylacetic acid + Ammonia (R02540, EC 3.5.1.4). Catalysed by amidase: RI196_09035, RI196_09810.
* Phenylacetonitrile <=> Phenylacetic acid. Phenylacetonitrile + 2 H2O <=> Phenylacetic acid + Ammonia (R07855, EC 3.5.5.1). Catalysed by nitrilase: RI196_16015, RI196_16975.
* Bromoxynil <=> 3,5-Dibromo-4-hydroxybenzamide. Bromoxynil + H2O <=> 3,5-Dibromo-4-hydroxybenzamide (R07780, EC 4.2.1.84). Catalysed by nitrile hydratase subunit alpha: nthA; nitrile hydratase subunit beta: nthB.
* Benzonitrile <=> Benzoate. Benzonitrile + 2 H2O <=> Benzoate + Ammonia (R05591, EC 3.5.5.1). Catalysed by nitrilase: RI196_16015, RI196_16975.
* Benzonitrile <=> Benzamide. Benzonitrile + H2O <=> Benzamide (R05596, EC 4.2.1.84). Catalysed by nitrile hydratase subunit alpha: nthA; nitrile hydratase subunit beta: nthB.
* Benzamide <=> Benzoate. Benzamide + H2O <=> Benzoate + Ammonia (R05590, EC 3.5.1.4). Catalysed by amidase: RI196_09035, RI196_09810.
* 1D-chiro-Inositol <=> 1-Keto-D-chiro-inositol. 1D-chiro-Inositol + NAD+ <=> 1-Keto-D-chiro-inositol + NADH + H+ (R09951, EC 1.1.1.369). Catalysed by myo-inositol 2-dehydrogenase / D-chiro-inositol 1-dehydrogenase: iolG.
* scyllo-Inositol <=> 2,4,6/3,5-Pentahydroxycyclohexanone. scyllo-Inositol + NAD+ <=> 2,4,6/3,5-Pentahydroxycyclohexanone + NADH + H+ (R09953, EC 1.1.1.370). Catalysed by scyllo-inositol 2-dehydrogenase (NAD+): iolG (RI196_02220).
* scyllo-Inositol <=> 2,4,6/3,5-Pentahydroxycyclohexanone. scyllo-Inositol + NADP+ <=> 2,4,6/3,5-Pentahydroxycyclohexanone + NADPH + H+ (R09954, EC 1.1.1.-). Catalysed by scyllo-inositol 2-dehydrogenase (NADP+): RI196_07600.
* Methanesulfonic acid <=> Sulfite. Methanesulfonic acid + Reduced FMN + Oxygen <=> FMN + Sulfite + H2O + Formaldehyde (R10206, EC 1.14.14.34, 1.14.14.5). Catalysed by FMN reductase: ssuE (RI196_01575), ssuE (RI196_14765); alkanesulfonate monooxygenase: ssuD (RI196_01225), ssuD (RI196_05170).
* 2-Furoate <=> 2-Furoyl-CoA. ATP + 2-Furoate + CoA <=> AMP + Diphosphate + 2-Furoyl-CoA (R02986, EC 6.2.1.31). Catalysed by 2-furoate---CoA ligase: RI196_05735.
* 2-Furoyl-CoA <=> S-(5-Hydroxy-2-furoyl)-CoA. 2-Furoyl-CoA + Acceptor + H2O <=> S-(5-Hydroxy-2-furoyl)-CoA + Reduced acceptor (R02987, EC 1.3.99.8). Catalysed by 2-furoyl-CoA dehydrogenase large subunit: RI196_05715; 2-furoyl-CoA dehydrogenase FAD binding subunit: RI196_05725.
* 2-Oxoglutaryl-CoA <=> 2-Oxoglutarate. 2-Oxoglutaryl-CoA + H2O <=> 2-Oxoglutarate + CoA (R10210). Catalysed by 2-oxoglutaroyl-CoA hydrolase: RI196_05740.
* 3,24-Dioxocholest-4-en-26-oyl-CoA <=> 3-Oxochol-4-en-24-oyl-CoA. 3,24-Dioxocholest-4-en-26-oyl-CoA + CoA <=> 3-Oxochol-4-en-24-oyl-CoA + Propanoyl-CoA (R13467, EC 2.3.1.16). Catalysed by acetyl-CoA acyltransferase: RI196_04225.
* 3,22-Dioxochol-4-en-24-oyl-CoA <=> 3-Oxopregnene-20-carboxyl-CoA. 3,22-Dioxochol-4-en-24-oyl-CoA + CoA <=> 3-Oxopregnene-20-carboxyl-CoA + Acetyl-CoA (R13471, EC 2.3.1.16). Catalysed by acetyl-CoA acyltransferase: RI196_04225.
* 3-[(3aS,4S,5R,7aS)-5-Hydroxy-7a-methyl-1-oxooctahydro-1H-inden-4-yl]-3-oxopropanoyl-CoA <=> (3aS,4S,5R,7aS)-5-Hydroxy-7a-methyl-1-oxooctahydro-1H-indene-4-carboxyl-CoA + Acetyl-CoA. 3-[(3aS,4S,5R,7aS)-5-Hydroxy-7a-methyl-1-oxooctahydro-1H-inden-4-yl]-3-oxopropanoyl-CoA + CoA <=> (3aS,4S,5R,7aS)-5-Hydroxy-7a-methyl-1-oxooctahydro-1H-indene-4-carboxyl-CoA + Acetyl-CoA (R13479, EC 2.3.1.16). Catalysed by acetyl-CoA acyltransferase: RI196_04225.
* 9-Carboxy-6-methyl-3,7-dioxononanoyl-CoA <=> 7-Carboxy-4-methyl-5-oxoheptanoyl-CoA. 9-Carboxy-6-methyl-3,7-dioxononanoyl-CoA + CoA <=> 7-Carboxy-4-methyl-5-oxoheptanoyl-CoA + Acetyl-CoA (R13483, EC 2.3.1.16). Catalysed by acetyl-CoA acyltransferase: RI196_04225.
* Guanidine <=> Carboxyguanidine. ATP + Guanidine + HCO3- <=> ADP + Orthophosphate + Carboxyguanidine (R13626, EC 6.3.4.26). Catalysed by urea/guanidine carboxylase: uca (RI196_03035).

## Other genes on the map
* RI196_03090: RbsD/FucU family protein [K02431; EC 5.1.3.29]
* sfnG (RI196_01560): dimethyl sulfone monooxygenase SfnG [K17228; EC 1.14.14.35]

## Modules complete in this genome
* Pentose phosphate pathway (Pentose phosphate cycle) (M00004)
* Pentose phosphate pathway, oxidative phase, glucose-6P => ribulose-5P (M00006)
* Pentose phosphate pathway, non-oxidative phase, fructose-6P => ribose-5P (M00007)
* Homoprotocatechuate degradation, homoprotocatechuate => 2-oxohept-3-enedioate (M00533)
* Catechol meta-cleavage, catechol => acetyl-CoA / 4-methylcatechol => propanoyl-CoA (M00569)
* Phosphate acetyltransferase-acetate kinase pathway, acetyl-CoA => acetate (M00579)
* Methylcitrate cycle (M00982)

## Related pathways
* Glycolysis / Gluconeogenesis; Citrate cycle (TCA cycle); Pentose phosphate pathway; Fructose and mannose metabolism; Ascorbate and aldarate metabolism; Purine metabolism; Glycine, serine and threonine metabolism; Lysine biosynthesis; Lysine degradation; Tyrosine metabolism; Phenylalanine metabolism; Benzoate degradation; Furfural degradation; Inositol phosphate metabolism; Pyruvate metabolism; Dioxin degradation; Xylene degradation; Chloroalkane and chloroalkene degradation; Naphthalene degradation; Aminobenzoate degradation; Glyoxylate and dicarboxylate metabolism; Styrene degradation; Methane metabolism; Carbon fixation by Calvin cycle; Other carbon fixation pathways; Vitamin B6 metabolism; Nicotinate and nicotinamide metabolism; Atrazine degradation; Pinene, camphor and geraniol degradation; Nitrogen metabolism; Sulfur metabolism
